Base excision repair - Curtobacterium sp. SGAir0471
KEGG pathway cug03410
Organism: Curtobacterium sp. SGAir0471 (Prokaryotes > Bacteria > Actinomycetota > Curtobacterium)
The steps and any description are KEGG's general ones. This genome's genes are matched to them by orthology.
Class: Genetic Information Processing > Replication and repair

[Genes]
C1N91_09490: uracil-DNA glycosylase [K03648; EC 3.2.2.27]
C1N91_09020: adenine glycosylase [K03575; EC 3.2.2.31]
C1N91_14070: DNA-3-methyladenine glycosylase [K03652; EC 3.2.2.21]
C1N91_09910: bifunctional DNA-formamidopyrimidine glycosylase/DNA-(apurinic or apyrimidinic site) lyase [K10563; EC 3.2.2.23, 4.2.99.18]
C1N91_04690: DNA glycosylase [K05522; EC 3.2.2.-, 4.2.99.18]
C1N91_15625: DNA glycosylase [K05522; EC 3.2.2.-, 4.2.99.18]
C1N91_16170: endonuclease VIII [K05522; EC 3.2.2.-, 4.2.99.18]
C1N91_15695: DNA-3-methyladenine glycosylase [K13529; EC 3.2.2.21]
C1N91_11535: 3-methyladenine DNA glycosylase [K01246; EC 3.2.2.20]
C1N91_02280: exodeoxyribonuclease III [K01142; EC 3.1.11.2]
C1N91_10780: exodeoxyribonuclease III [K01142; EC 3.1.11.2]
C1N91_08710: DNA polymerase I [K02335; EC 2.7.7.7]
C1N91_04330: DNA ligase (NAD(+)) LigA [K01972; EC 6.5.1.2]
